A KEGG organism pathway
Organism: Brucella melitensis NI (Prokaryotes > Bacteria > Alphaproteobacteria > Brucella)
Projected from a reference pathway through KEGG orthologs, so not all of it need apply to this organism.

Interactions and regulation (reference wiring, genes placed by orthology)
beta-Lactam antibiotics inhibits BMNI_I0903 [mrcA]/BMNI_I0592 [mrcA]/BMNI_I0118 [mrcA], BMNI_I1390 [ftsI] and the complex of BMNI_I1062 [acrB]/BMNI_I0319 [acrB]/BMNI_II0316 [acrB] + BMNI_I0318 [acrA]/BMNI_II0317 [acrA]/BMNI_I1063 [acrA] + BMNI_I0928 [tolC].
beta-Lactam antibiotics indirectly activates BMNI_II0501 [oppA] group (BMNI_II0501 [oppA], BMNI_II0502 [oppA], BMNI_II0500 [oppB], BMNI_II0499 [oppC], BMNI_II0498 [oppF]).
BMNI_II0501 [oppA] group indirectly activates BMNI_I0865 [nagZ].

Genes
BMNI_I0865: Beta-hexosaminidase A precursor [K01207; EC 3.2.1.52]
BMNI_II0501: Oligopeptide-binding protein oppA precursor [K15580]
BMNI_II0502: Bacterial extracellular solute-binding protein, family 5 [K15580]
BMNI_II0500: oligopeptide transport system permease protein OPPB [K15581]
BMNI_II0499: binding-protein-dependent transport systems inner membrane component [K15582]
BMNI_II0498: oligopeptide transport ATP-binding protein OPPD [K10823]
BMNI_I0318: efflux transporter, RND family, MFP subunit [K03585]
BMNI_II0317: efflux transporter, RND family, MFP subunit [K03585]
BMNI_I1063: efflux transporter, RND family, MFP subunit [K03585]
BMNI_I1062: acriflavin resistance protein [K18138]
BMNI_I0319: transporter, hydrophobe/amphiphile efflux-1, HAE1 family protein [K18138]
BMNI_II0316: Hydrophobe/amphiphile efflux-1 family protein [K18138]
BMNI_I0928: type I secretion outer membrane protein, TolC family [K12340]
BMNI_I0903: penicillin-binding protein, 1A family [K05366; EC 2.4.99.28, 3.4.16.4]
BMNI_I0592: penicillin-binding protein, 1A family [K05366; EC 2.4.99.28, 3.4.16.4]
BMNI_I0118: penicillin-binding protein, 1A family protein [K05366; EC 2.4.99.28, 3.4.16.4]
BMNI_I1390: Penicillin-binding protein 2 [K03587; EC 3.4.16.4]

The pathway described above: beta-Lactam resistance - Brucella melitensis NI
KEGG pathway bmw01501
Class: Human Diseases > Drug resistance: antimicrobial
